Arginine and proline metabolism in Saccharomyces cerevisiae S288C
Subsystem of The Consensus Genome-Scale Metabolic Model of Yeast (hongzhonglu/digital_cell_course), a genome-scale metabolic model of Saccharomyces cerevisiae S288C. It holds 22 reactions and 12 genes.

1. adenosylmethionine decarboxylase (r_0145), EC 4.1.1.50
   H+ + S-adenosyl-L-methionine => CO2 + S-adenosylmethioninamine  (cytoplasm)
   Genes: SPE2
   Evidence: PMID 3087344

2. spermidine synthase (r_1001), EC 2.5.1.16
   putrescine + S-adenosylmethioninamine => 5'-S-methyl-5'-thioadenosine + H+ + spermidine  (cytoplasm)
   Genes: SPE3

3. deoxyhypusine synthase, cytosolic/mitochondrial (r_0331), EC 2.5.1.46
   H2O [cytoplasm] + spermidine [cytoplasm] + ubiquinone-6 [mitochondrion] => 4-aminobutanal [cytoplasm] + trimethylenediamine [cytoplasm] + ubiquinol-6 [mitochondrion]
   Genes: DYS1

4. spermine synthase (r_1002), EC 2.5.1.22
   S-adenosylmethioninamine + spermidine => 5'-S-methyl-5'-thioadenosine + H+ + spermine  (cytoplasm)
   Genes: SPE4

5. poylamine oxidase (r_0937), EC 1.5.3.17
   H2O + oxygen + spermine => 3-aminopropanal + hydrogen peroxide + spermidine  (cytoplasm)
   Genes: FMS1
   Evidence: PMID 12670477

6. spermidine acetyltransferase (r_2050)
   acetyl-CoA + spermidine => CoA + H+ + N(1)-acetylspermidine  (cytoplasm)

7. polyamine oxidase (r_0929), EC 1.5.3.17
   H2O + N(1)-acetylspermidine + oxygen => 3-aminopropanal + hydrogen peroxide + N-acetylputrescine  (cytoplasm)
   Genes: FMS1
   Evidence: PMID 12670477

8. diamine transaminase (r_1739)
   acetyl-CoA + spermine => CoA + H+ + N(1)-acetylspermine  (cytoplasm)
   Genes: PAA1

9. poylamine oxidase (r_0936), EC 1.5.3.17
   H2O + N(1)-acetylspermine + oxygen => 3-aminopropanal + hydrogen peroxide + N(1)-acetylspermidine  (cytoplasm)
   Genes: FMS1
   Evidence: PMID 12670477

10. L-erythro-4-hydroxyglutamate:2-oxoglutarate aminotransferase (r_0681), EC 2.6.1.1
   2-oxoglutarate + erythro-4-hydroxy-L-glutamic acid => 4-hydroxy-2-oxoglutarate + L-glutamate  (cytoplasm)
   Genes: AAT2

11. glutamate 5-kinase (r_0468), EC 2.7.2.11
   ATP + L-glutamate => ADP + L-gamma-glutamyl phosphate  (cytoplasm)
   Genes: PRO1

12. glutamate-5-semialdehyde dehydrogenase (r_0473), EC 1.2.1.41
   H+ + L-gamma-glutamyl phosphate + NADPH => L-glutamic 5-semialdehyde + NADP(+) + phosphate  (cytoplasm)
   Genes: PRO2

13. L-glutamate 5-semialdehyde dehydratase (r_1887)
   L-glutamic 5-semialdehyde <=> 1-pyrroline-5-carboxylate + H+ + H2O  (cytoplasm)

14. pyrroline-5-carboxylate reductase (r_0957), EC 1.5.1.2
   1-pyrroline-5-carboxylate + 2 H+ + NADPH => L-proline + NADP(+)  (cytoplasm)
   Genes: PRO3

15. L-erythro-4-hydroxyglutamate:2-oxoglutarate aminotransferase (r_0682), EC 2.6.1.1
   2-oxoglutarate + erythro-4-hydroxy-L-glutamic acid => 4-hydroxy-2-oxoglutarate + L-glutamate  (mitochondrion)
   Genes: AAT1

16. L-erythro-4-hydroxyglutamate:2-oxoglutarate aminotransferase (r_0683), EC 2.6.1.1
   2-oxoglutarate + erythro-4-hydroxy-L-glutamic acid => 4-hydroxy-2-oxoglutarate + L-glutamate  (peroxisome)
   Genes: AAT2

17. ornithine decarboxylase (r_0817), EC 4.1.1.17
   H+ + ornithine => CO2 + putrescine  (cytoplasm)
   Genes: SPE1

18. L-1-pyrroline-3-hydroxy-5-carboxylate spontaneous conversion to L-4-hydroxyglutamate semialdehyde (r_1871)
   1-pyrroline-3-hydroxy-5-carboxylic acid + H+ + H2O => L-4-hydroxyglutamic semialdehyde  (mitochondrion)

19. R07420 (r_4363)
   N-phosphocreatine => phosphate + creatinine  (cytoplasm)
   Note: added after the Biolog update (PR #149); seed:rxn05129;N-phosphocreatine_P Source

20. ATP:L-arginine Nomega-phosphotransferase (r_4366), EC 2.7.3.3
   ADP + H+ + N(omega)-phospho-L-arginine <=> ATP + L-arginine  (cytoplasm)
   Note: added after the Biolog update (PR #149); rhea:22940;N(omega)-phospho-L-arginine_P Source

21. L-hydroxyproline reductase (NADP) (r_0687), EC 1.5.1.2
   1-pyrroline-3-hydroxy-5-carboxylic acid + 2 H+ + NADPH => NADP(+) + trans-4-hydroxy-L-proline  (cytoplasm)
   Genes: PRO3

22. trans-4-hydroxy-L-proline dehydrogenase (r_4760), EC 1.5.1.2
   NAD + trans-4-hydroxy-L-proline <=> 1-pyrroline-3-hydroxy-5-carboxylic acid + 2 H+ + NADH  (cytoplasm)
   Genes: PRO3
   Note: New rxns from databases curation (PR #304)